NAD metabolism in Homo sapiens
Subsystem of Recon2.v04 (opencobra/cobratoolbox), a genome-scale metabolic model of Homo sapiens. It holds 23 reactions and 22 genes.

1. NAD kinase (NADK), EC 2.7.1.23
   ATP + NAD+ => ADP + H+ + NADP+  (cytosol)
   Genes: NADK

2. NAD nucleosidase (NADN), EC 3.2.2.5
   H2O + NAD+ => H+ + ADPribose + Nicotinamide  (cytosol)
   Evidence: PMID 8382685

3. NMN synthetase (NMNS), EC 2.4.2.12
   H+ + 5-Phospho-alpha-D-ribose 1-diphosphate + Nicotinamide => Diphosphate + NMN  (cytosol)
   Genes: NAMPT
   Evidence: PMID 19513556

4. nicotinamide-nucleotide adenylyltransferase (NMNATr)
   ATP + H+ + NMN <=> NAD+ + Diphosphate  (cytosol)
   Genes: (NMNAT3) or (NMNAT2) or (NMNAT2)

5. Nicotinamide-D-ribonucleotide amidohydrolase Nicotinate and nicotinamide metabolism EC:3.5.1.42 (r0527)
   H2O + NMN <=> Ammonium + Nicotinate D-ribonucleotide  (cytosol)
   Evidence: PMID 7021549

6. nicotinate-nucleotide adenylyltransferase (NNATr), EC 2.7.7.18
   ATP + H+ + Nicotinate D-ribonucleotide => Diphosphate + Deamino-NAD+  (cytosol)
   Genes: (NMNAT3) or (NMNAT2) or (NMNAT2) or (NMNAT1)
   Evidence: PMID 12574164, 14516279

7. NAD synthase (glutamine-hydrolysing) (NADS2), EC 6.3.5.1
   H2O + ATP + L-glutamine + Deamino-NAD+ => H+ + NAD+ + L-glutamate(1-) + AMP + Diphosphate  (cytosol)
   Genes: NADSYN1

8. Deamino-NAD+ nucleotidohydrolase Nicotinate and nicotinamide metabolism EC:3.6.1.9 (r0584)
   H2O + Deamino-NAD+ <=> 2 H+ + AMP + Nicotinate D-ribonucleotide  (cytosol)
   Genes: (ENPP3 and NUDT12) or (ENPP1 and NUDT12)
   Evidence: PMID 11579996, 11946484

9. Nicotinate D-ribonucleotide phosphohydrolase (NT5C), EC 3.1.3.5
   H2O + Nicotinate D-ribonucleotide => phosphate + Nicotinate D-ribonucleoside  (cytosol)
   Genes: (NT5C2) or (NT5C) or (NT5C1B) or (NT5C1B) or (NT5C1A) or (NT5C3A) or (NT5E)

10. Nicotinate D-ribonucleotide synthase (ATP) (NICRNS), EC 2.7.1.173
   ATP + Nicotinate D-ribonucleoside => ADP + H+ + Nicotinate D-ribonucleotide  (cytosol)
   Note: no gene or enzyme name known (in kegg) but reaction has to take place. IT

11. Nicotinate D-ribonucleotide:pyrophosphate phosphoribosyltransferase Nicotinate and nicotinamide metabolism EC:2.4.2.11 (r0391)
   Diphosphate + Nicotinate D-ribonucleotide <=> H+ + 5-Phospho-alpha-D-ribose 1-diphosphate + Nicotinate  (cytosol)
   Genes: (NAPRT) or (QPRT)
   Evidence: PMID 17604275

12. nucleotide phosphatase (NP1), EC 3.4.2.1
   H+ + Nicotinate + alpha-D-Ribose 1-phosphate => phosphate + Nicotinate D-ribonucleoside  (cytosol)
   Genes: PNP

13. Nicotinamide N-methyltransferase (NNMT), EC 2.1.1.1
   S-Adenosyl-L-methionine + Nicotinamide => 1-methylnicotinamide + S-Adenosyl-L-homocysteine  (cytosol)
   Genes: NNMT
   Evidence: PMID 8182091

14. purine-nucleoside phosphorylase (PNP), EC 3.4.2.1
   phosphate + N-Ribosylnicotinamide <=> H+ + Nicotinamide + alpha-D-Ribose 1-phosphate  (cytosol)
   Genes: PNP
   Evidence: PMID 14704851, 9030766

15. NAD nucleosidase,extracellular (NADNe), EC 3.2.2.5
   H2O + NAD+ => H+ + ADPribose + Nicotinamide  (extracellular space)
   Genes: CD38
   Evidence: PMID 8394137

16. NADP nucleosidase (NADPN), EC 3.2.2.6
   H2O + NADP+ => H+ + Nicotinamide + ADP-D-ribose 2'-phosphate(4-)  (cytosol)
   Evidence: PMID 8382685
   Note: See EC 3.2.2.5 for NAD nucleosidase

17. NADP nucleosidase,extracellular (NADPNe), EC 3.2.2.6
   H2O + NADP+ => H+ + ADP-D-ribose 2'-phosphate(4-) + Nicotinamide  (extracellular space)
   Genes: CD38
   Evidence: PMID 8394137
   Note: See EC 3.2.2.5 for NAD nucleosidase

18. nicotinamide-nucleotide adenylyltransferase, mitochondrial (NMNATm), EC 2.7.7.1
   H+ + ATP + NMN => NAD+ + Diphosphate  (mitochondrion)
   Genes: NMNAT3
   Evidence: PMID 12574164

19. nicotinamide-nucleotide adenylyltransferase (NMNATn), EC 2.7.7.1
   ATP + H+ + NMN => Diphosphate + NAD+  (nucleus)
   Genes: NMNAT1
   Evidence: PMID 11027696, 11248244, 12574164

20. nicotinate-nucleotide adenylyltransferase, mitochondrial (NNATm), EC 2.7.7.18
   H+ + ATP + Nicotinate D-ribonucleotide => Diphosphate + Deamino-NAD+  (mitochondrion)
   Genes: NMNAT3
   Evidence: PMID 12574164

21. nicotinate-nucleotide adenylyltransferase (NNATn), EC 2.7.7.18
   ATP + H+ + Nicotinate D-ribonucleotide => Diphosphate + Deamino-NAD+  (nucleus)
   Genes: NMNAT1
   Evidence: PMID 11027696, 12574164

22. ribosylnicotinamide kinase (RNMK), EC 2.7.1.22
   ATP + N-Ribosylnicotinamide => ADP + H+ + NMN  (cytosol)
   Genes: NMRK1
   Evidence: PMID 15137942

23. NAD(P) transhydrogenase (THD1m), EC 1.6.1.2
   NADP+ [mitochondrion] + H+ [cytosol] + NADH [mitochondrion] => H+ [mitochondrion] + NADPH [mitochondrion] + NAD+ [mitochondrion]
   Genes: (NNT) or (NNT)
   Evidence: PMID 12223207, 8647343, 9524818
   Note: TDV (2-6-2003)